Thiaminee metabolism in an organism or community that the file does not name
Subsystem of iPB890 (Fxe/biomodels), a genome-scale metabolic model of an organism or community that the file does not name. It holds 6 reactions and 9 genes.

reaction | equation | compartment | EC | gene rule | PMID
RR09712: (S)-3-Hydroxytetradecanoyl-CoA:NAD+ oxidoreductase | (S)-3-Hydroxytetradecanoyl-CoA + NAD+ ⇌ 3-Oxotetradecanoyl-CoA + H+ + NADH | cytoplasm | 4.1.99.17 | PST1726 or PST0099 | -
RR00214: L-Alanine racemase | L-Alanine ⇌ D-Alanine | cytoplasm | 2.7.4.16 | PST3651 | -
IR09917: Arginyl-tRNA synthetase | tRNA(Arg) + L-Arginine + ATP → Pyrophosphate + L-Arginyl-tRNA(Arg) + AMP | cytoplasm | 2.7.4.7 | PST0547 | -
IR09646: UDP-2,3-bis(3-hydroxytetradecanoyl)glucosamine:2,3-bis-(3-hydroxytetradecanoyl)-alpha-D-glucosaminyl-1-phosphate 2,3-bis(3-hydroxytetradecanoyl)-glucosaminyltransferase | Pseudomonas stutzeri Lipid X + UDP-2-NH-(3OH-C12:0),3-O-(3OH-C10:0)glucosamine → UDP + Pseudomonas Lipid A Disaccharide + H+ | cytoplasm | 2.5.1.3 | PST1550 | -
IR02007: ATP:4-amino-5-hydroxymethyl-2-methylpyrimidine 5-phosphotransferase | ATP + 4-Amino-5-hydroxymethyl-2-methylpyrimidine → ADP + 4-Amino-2-methyl-5-phosphomethylpyrimidine + H+ | cytoplasm | 2.7.1.49 | PST3756 | -
R00014: pyruvate:thiamin diphosphate acetaldehydetransferase (decarboxylating) | Pyruvate + Thiamin diphosphate ⇌ CO2 + 2-(alpha-Hydroxyethyl)thiamine diphosphate | cytoplasm | 1.2.4.1, 2.2.1.6, 4.1.1.1 | PST3257 and PST3258 or PST3852 | -